Oligella urethralis UMB0345 21837 8 92 1 (ModelSEED/AGORA2_models): Arginine and proline metabolism
Organism: Oligella urethralis
21 reactions and 18 genes.
The model file names no subsystems; reactions are grouped by the subsystem or pathway that their identifiers have in BiGG, VMH, KEGG or MetaCyc, so a group may be only a fragment of its pathway.

- 4-Aminobutanal + H2O + NAD+ => 4-Aminobutanoate + 2 H+ + NADH in the cytoplasm. Aminobutyraldehyde Dehydrogenase (EC 1.2.1.-, 1.2.1.19, 1.2.1.3), encoded by CJ230_RS01435.
- N(2)-acetyl-L-ornithine + 2-Oxoglutarate <=> 2-acetamido-5-oxopentanoate + L-glutamate in the cytoplasm. acetylornithine transaminase (EC 2.6.1.11), encoded by CJ230_RS10560.
- 2-acetamido-5-oxopentanoate + NADP+ + phosphate <=> N-acetyl-L-gamma-glutamyl phosphate(3-) + H+ + NADPH in the cytoplasm. N-acetyl-g-glutamyl-phosphate reductase (EC 1.2.1.38), encoded by CJ230_RS01495.
- Acetyl-CoA + L-glutamate => N-acetyl-L-glutamate(2-) + CoA + H+ in the cytoplasm. N-acetylglutamate synthase (EC 2.3.1.1), encoded by CJ230_RS01315 or CJ230_RS07395.
- N-acetyl-L-glutamate(2-) + ATP => N-acetyl-L-gamma-glutamyl phosphate(3-) + ADP in the cytoplasm. acetylglutamate kinase (EC 2.7.2.8), encoded by CJ230_RS05950.
- ATP + L-glutamate => ADP + L-Glutamate 5-phosphate in the cytoplasm. glutamate 5-kinase (EC 2.7.2.11), encoded by CJ230_RS01295.
- L-Glutamate 5-phosphate + H+ + NADPH <=> L-Glutamate 5-semialdehyde + NADP+ + phosphate in the cytoplasm. Glutamate-5-semialdehyde dehydrogenase, reversible (EC 1.2.1.41), encoded by CJ230_RS10175.
- L-Glutamate 5-semialdehyde => 1-Pyrroline-5-carboxylate + H2O + H+ in the cytoplasm. L-Glutamate 5-Semialdehyde Dehydratase (Spontaneous), no gene assigned.
- 1-Pyrroline-5-carboxylate + 2 H2O + NAD+ => L-glutamate + H+ + NADH in the cytoplasm. 1-pyrroline-5-carboxylate dehydrogenase (EC 1.5.1.12), encoded by CJ230_RS09475.
- NADP+ + L-proline <=> 1-Pyrroline-5-carboxylate + 2 H+ + NADPH in the cytoplasm. L-ProlineNADP+ 5-oxidoreductase (EC 1.5.1.2), encoded by CJ230_RS04790.
- 2 ATP + L-glutamine + H2O + Bicarbonate => 2 ADP + Carbamoyl phosphate + L-glutamate + 2 H+ + phosphate in the cytoplasm. Carbamoyl-Phosphate Synthase (Glutamine-Hydrolysing) (EC 6.3.5.5), encoded by CJ230_RS07915 and CJ230_RS07920.
- Carbamoyl phosphate + Ornithine <=> L-citrulline + H+ + phosphate in the cytoplasm. ornithine carbamoyltransferase (EC 2.1.3.3), encoded by CJ230_RS02610.
- L-aspartate + ATP + L-citrulline => AMP + N(omega)-(L-Arginino)succinate + H+ + Diphosphate in the cytoplasm. Argininosuccinate Synthase (EC 6.3.4.5), encoded by CJ230_RS10300.
- N(omega)-(L-Arginino)succinate <=> L-arginine + Fumarate in the cytoplasm. Argininosuccinate Lyase (EC 4.3.2.1), encoded by CJ230_RS06785.
- L-arginine + H+ => agmatinium(2+) + CO2 in the cytoplasm. arginine decarboxylase (EC 4.1.1.19), encoded by CJ230_RS01230.
- 2-Oxoglutarate + erythro-4-hydroxy-L-glutamate(1-) => 4-hydroxy-2-oxoglutarate(2-) + L-glutamate in the cytoplasm. L-Erythro-4-Hydroxyglutamate:2-Oxoglutarate Aminotransferase (EC 2.6.1.1), encoded by CJ230_RS08575.
- 5-Methylthioadenosine + H2O => 5-Methylthio-D-ribose + Adenine in the cytoplasm. methylthioadenosine nucleosidase (EC 3.2.2.16), encoded by CJ230_RS03295 and CJ230_RS03295.
- H+ + Ornithine => CO2 + Putrescine in the cytoplasm. Ornithine Decarboxylase (EC 4.1.1.17), encoded by CJ230_RS01230.
- NAD+ + L-proline => 1-Pyrroline-5-carboxylate + 2 H+ + NADH in the cytoplasm. L-ProlineNAD+ 5-Oxidoreductase (EC 1.5.1.2, 1.5.99.8), encoded by CJ230_RS04790.
- FAD + L-proline => 1-Pyrroline-5-carboxylate + FADH2 + H+ in the cytoplasm. Proline Dehydrogenase (EC 1.5.-.-, 1.5.99.8), encoded by CJ230_RS09475.
- trans-4-hydroxy-L-proline + FAD <=> L-1-Pyrroline-3-hydroxy-5-carboxylate + FADH2 + H+ in the cytoplasm. Proline dehydrogenase (trans-4-Hydroxy-L-proline) (EC 1.5.99.8), encoded by CJ230_RS09475.

Genes: CJ230_RS01435, CJ230_RS05950, CJ230_RS01315, CJ230_RS07395, CJ230_RS10560, CJ230_RS01495, CJ230_RS01230, CJ230_RS06785, CJ230_RS10300, CJ230_RS07915, CJ230_RS07920, CJ230_RS08575, CJ230_RS10175, CJ230_RS01295, CJ230_RS03295, CJ230_RS02610, CJ230_RS09475, CJ230_RS04790